AA5 (Toepfer-Lab/C7-maize-syncom): Nitrogen metabolism
Organism: an organism or community that the file does not name
7 reactions and 5 genes.
The model file names no subsystems; reactions are grouped by the subsystem or pathway that their identifiers have in BiGG, VMH, KEGG or MetaCyc, so a group may be only a fragment of its pathway.

reaction | equation | compartment | EC | gene rule | PMID
Agmatine deaminase | Agmatine + H2O => N-Carbamoylputrescine + Ammonium | cytosol | 3.5.3.12 | WP_079241269.1 | -
N-carbamoylputrescine amidohydrolase | N-Carbamoylputrescine + 2 H2O + H+ => Bicarbonate + Ammonium + Putrescine | cytosol | - | - | -
Allantoinase | Allantoin + H2O => Allantoate + H+ | cytosol | 3.5.2.5 | WP_079240320.1 or WP_079243922.1 | -
Glutamate dehydrogenase (NAD) | L-Glutamate + H2O + NAD+ <=> 2-Oxoglutarate + 2 H+ + NADH + Ammonia | cytosol | 1.4.1.2, 1.4.1.3, 1.4.1.4 | WP_079243812.1 | -
Glycine cleavage system, cytosol | CO2 + 5,10-Methylenetetrahydrofolate + NADH + Ammonium => Glycine + NAD+ + 5,6,7,8-Tetrahydrofolate | cytosol | 1.4.4.2, 1.8.1.4, 2.1.2.10 | WP_079241131.1 | -
Nitrite Reductase (Menaquinole-8, periplasm) | 2 H+ [periplasm] + 3 Menaquinol 8 [cytosol] + Nitrite [periplasm] => 2 H2O [periplasm] + 3 Menaquinone 8 [cytosol] + Ammonium [periplasm] | several | - | - | -
Ureidoglycolate hydrolase | H2O + 2 H+ + (-)-Ureidoglycolate => CO2 + Glyoxylate + 2 Ammonium | cytosol | 3.5.1.116, 3.5.3.19 | - | -